Lysine degradation - Zobellella sp. An-6
KEGG pathway zon00310
Organism: Zobellella sp. An-6 (Prokaryotes > Bacteria > other Gammaproteobacteria > Aeromonadales)
Projected from a reference pathway through KEGG orthologs, so not all of it need apply to this organism.
Only part of this genome's gene assignments is listed here.
Class: Metabolism > Amino acid metabolism

[Reactions]
Enzyme N6-(dihydrolipoyl)lysine => Enzyme N6-(lipoyl)lysine. Enzyme N6-(dihydrolipoyl)lysine + NAD+ <=> Enzyme N6-(lipoyl)lysine + NADH + H+ (R07618, EC 1.8.1.4). Catalysed by dihydrolipoyl dehydrogenase: lpdA (ACT7DK_03055).
